carveme_model (segrelab/GEM-atcc27126), a genome-scale metabolic model of an organism or community that the file does not name: subsystems with one or two reactions
The model file names no subsystems; reactions are grouped by the subsystem or pathway that their identifiers have in BiGG, VMH, KEGG or MetaCyc, so a group may be only a fragment of its pathway.

Methylglyoxal Metabolism
1. Aminoacetone:oxygen oxidoreductase(deaminating)(flavin-containing) (AACTOOR), EC 1.4.3.21, 1.4.3.4, 1.4.3.6
   Aminoacetone + H2O + O2 => Hydrogen peroxide + Methylglyoxal + Ammonium  (cytosol)
2. Glyoxalase III (GLYOX3), EC 4.2.1.130
   H2O + Methylglyoxal => H+ + D-Lactate  (cytosol)

Lipids
1. Acyl-CoA dehydrogenase (hexadecanoyl-CoA) (ACOAD7)
   NAD+ + Palmitoyl-CoA (n-C16:0CoA) <=> H+ + Trans-Hexadec-2-enoyl-CoA + NADH  (cytosol)
   Genes: WP_014949675.1

Purine synthesis
1. Adenosine kinase (ADNK4)
   Adenosine + DGTP => AMP + DGDP + H+  (cytosol)

Aromatic Compound degradation
1. Benzoylsuccinyl-CoA thiolase (BSCT)
   CoA + 4 H+ + O-Succinylbenzoyl-CoA <=> Benzoyl-CoA + Succinyl-CoA  (cytosol)
2. Succinyl:benzoate CoA transferase (SUCBZT1)
   Benzoate + 4 H+ + Succinyl-CoA <=> Benzoyl-CoA + Succinate  (cytosol)

Pyrimidine Biosynthesis
1. Dihydoorotic acid dehydrogenase (DHORD_NAD), EC 1.3.1.14
   NADH + Orotate + H+ => (S)-Dihydroorotate + NAD+  (cytosol)

Pyrimidine metabolism (De novo)
1. DHR_1
   N-Carbamoyl-L-aspartate + H+ <=> (S)-Dihydroorotate + H2O  (cytosol)

Fatty acid activation
1. Fatty acid  CoA ligase  octadecanoate (FACOAL180), EC 6.2.1.3
   ATP + CoA + Octadecanoate (n-C18:0) => AMP + Diphosphate + Stearoyl-CoA (n-C18:0CoA)  (cytosol)

Fatty acid synthesis
1. Fatty acid biosynthesis (n-C14:1) (FASC141ACP)
   Dodecanoyl-ACP (n-C12:0ACP) + 2 H+ + Malonyl-[acyl-carrier protein] + NADPH => Acyl carrier protein + CO2 + H2O + NADP+ + Cis-tetradec-7-enoyl-[acyl-carrier protein] (n-C14:1)  (cytosol)

Iron uptake and metabolism
1. Ferripyoverdine complex formation  P putida KT2440 specific (FE3PYOVDL2)
   Iron (Fe3+) + Pyoverdine P putida specific <=> Ferrypyoverdine P putida KT2440 specific  (extracellular space)
   Genes: none (spontaneous)

Lipid Metabolism
1. Glycerol kinase (reversible) (GLYK1)
   ATP + Glycerol => ADP + Glycerol 3-phosphate + H+  (cytosol)

ATP-driven transport
1. Glycine transport via ABC system (GLYabc)
   ATP [cytosol] + Glycine [extracellular space] + H2O [cytosol] => ADP [cytosol] + Glycine [cytosol] + H+ [cytosol] + Phosphate [cytosol]

Butanoate metabolism
1. HCO3 equilibration reaction (HCO3E), EC 4.2.1.1
   CO2 + H2O <=> H+ + Bicarbonate  (cytosol)
   Genes: none (spontaneous)

Amino acids and related molecules
1. Histidinol phosphate transaminase (HSTPTr), EC 2.6.1.9
   L-Glutamate + 3-(Imidazol-4-yl)-2-oxopropyl phosphate <=> 2-Oxoglutarate + L-Histidinol phosphate  (cytosol)

Other
1. Ammomnium proton dissociation (NH3c)
   H+ + Ammonia <=> Ammonium  (cytosol)
   Genes: none (spontaneous)

Glycine, serine and threonine metabolism
1. 2-Oxobutanoate dehydrogenase, cytosolic (OBDHc)
   2-Oxobutanoate + CoA + NAD+ => CO2 + NADH + Propanoyl-CoA  (cytosol)

Nucleotides and nucleic acids
1. Phosphoribosylaminoimidazole synthetase (PRAIS_1), EC 6.3.3.1
   ATP + 2-(Formamido)-N1-(5-phospho-D-ribosyl)acetamidine => ADP + 5-amino-1-(5-phospho-D-ribosyl)imidazole + H+ + Phosphate  (cytosol)

PHAs Metabolism
1. 3 hydroxyacyl Coa dehydratase   3R  3 hydroxyhexanoyl CoA (RECOAH2)
   (R)-Hydroxyhexanoyl-CoA <=> H2O + Trans-Hex-2-enoyl-CoA  (cytosol)
2. R hydroxy acyl CoA thioesterase  C60 (RHACOAE60)
   (R)-Hydroxyhexanoyl-CoA + H2O => 3 hydroxyhexanoic acid + CoA + H+  (cytosol)

Thiamine metabolism
1. Thiamine diphosphokinase (TMDPK), EC 2.7.6.2
   ATP + Thiamin => AMP + H+ + Thiamine diphosphate  (cytosol)

Nucleotide interconversion
1. TMDSf, EC 2.1.1.45
   DUMP + Reduced FMN + 5,10-Methylenetetrahydrofolate => DTMP + FMN C17H19N4O9P + 5,6,7,8-Tetrahydrofolate  (cytosol)

PEP-dependent transporter
1. UACCpts
   H2O [cytosol] + Phosphoenolpyruvate [cytosol] + UDP-N-acetyl-3-O-(1-carboxyvinyl)-D-glucosamine [extracellular space] => 3 H+ [cytosol] + Phosphate [cytosol] + Pyruvate [cytosol] + UDP-N-acetyl-3-O-(1-carboxyvinyl)-D-glucosamine [cytosol]

Biomass and maintenance functions
1. ATP maintenance requirement (ATPM), EC 3.6.1.15, 3.6.1.3, 3.6.1.5
   ATP + H2O => ADP + H+ + Phosphate  (cytosol)

Ubiquinone and other terpenoid-quinone biosynthesis
1. 2 succinyl 6 hydroxy 2 4 cyclohexadiene 1 carboxylate synthase (2S6HCCi), EC 2.2.1.9, 2.5.1.64, 4.1.1.71, 4.1.3.-, 4.2.99.20
   2-Oxoglutarate + H+ + Isochorismate <=> 2-Succinyl-6-hydroxy-2,4-cyclohexadiene-1-carboxylate + CO2 + Pyruvate  (cytosol)

Stickland Reaction
1. D-alanine transaminase (ALATA_D), EC 2.6.1.21
   2-Oxoglutarate + D-Alanine <=> D-Glutamate + Pyruvate  (cytosol)

Citrate cycle (TCA cycle)
1. Isocitrate dehydrogenase (NAD) (ICDHx), EC 1.1.1.286, 1.1.1.41
   Isocitrate + NAD+ <=> 2-Oxoglutarate + CO2 + NADH  (cytosol)

Oxidoreduction of electron transfer metabolites
1. NADH dehydrogenase (ubiquinone-8 & 3.5 protons) (NADH6), EC 1.6.5.3
   4.5 H+ [cytosol] + NADH [cytosol] + Ubiquinone-8 [cytosol] => 3.5 H+ [extracellular space] + NAD+ [cytosol] + Ubiquinol-8 [cytosol]
2. FORMATE-DEHYDROGENASE-NADP+-RXN (FDH6r)
   Formate + NADP+ => CO2 + NADPH  (cytosol)

Sulfur metabolism
1. PAPSSH, EC 3.6.2.2
   2 H+ + Adenosine 3',5'-bisphosphate + Sulfate <=> H2O + 3'-Phosphoadenylyl sulfate  (cytosol)

TCA cycle
1. Pyruvate carboxylase (PC), EC 6.4.1.1
   ATP + Bicarbonate + Pyruvate => ADP + H+ + Oxaloacetate + Phosphate  (cytosol)

Riboflavin metabolism
1. Acid phosphatase (FMN) (ACP1_FMN), EC 3.1.3.102, 3.1.3.2
   FMN C17H19N4O9P + H2O => Phosphate + Riboflavin C17H20N4O6  (cytosol)

Photorespiration/Glyoxylate Degredation
1. Gylcine dehydrogenase (deamidating) (GLYDHDA)
   Glyoxylate + H+ + NADH + Ammonium => Glycine + H2O + NAD+  (cytosol)

Purine metabolism
1. THIH
   Reduced thioredoxin => 2 H+ + Oxidized thioredoxin  (cytosol)